Transport, periplasmatic in Escherichia coli STEC 94C (part 2 of 6)
Subsystem of AGORA2 Escherichia coli STEC 94C, a genome-scale metabolic model of Escherichia coli STEC 94C, version 2.01. It holds 1139 reactions.

175. 2-oxoglutarate reversible transport via symport, periplasmatic (AKGt2rpp)
   2-Oxoglutarate [periplasm] + H+ [periplasm] ⇌ 2-Oxoglutarate [cytosol] + H+ [cytosol]

176. L-alanyl-L-aspartate diffusion extracellular to periplasm (ALAASPtex)
   L-alanyl-L-aspartate [extracellular space] ⇌ L-alanyl-L-aspartate [periplasm]

177. L-alanyl-L-aspartate transport via ABC system, periplasmatic (ALAASPabcpp)
   L-alanyl-L-aspartate [periplasm] + ATP [cytosol] + H2O [cytosol] → ADP [cytosol] + L-alanyl-L-aspartate [cytosol] + H+ [cytosol] + phosphate [cytosol]

178. L-alanyl-L-glutamine diffusion extracellular to periplasm (ALAGLNtex)
   L-alanyl-L-glutamine [extracellular space] ⇌ L-alanyl-L-glutamine [periplasm]

179. L-alanyl-L-glutamine transport via ABC system, periplasmatic (ALAGLNabcpp)
   L-alanyl-L-glutamine [periplasm] + ATP [cytosol] + H2O [cytosol] → ADP [cytosol] + L-alanyl-L-glutamine [cytosol] + H+ [cytosol] + phosphate [cytosol]

180. L-alanyl-L-glutamate diffusion extracellular to periplasm (ALAGLUtex)
   L-alanyl-L-glutamate [extracellular space] ⇌ L-alanyl-L-glutamate [periplasm]

181. L-alanyl-L-glutamate transport via ABC system, periplasmatic (ALAGLUabcpp)
   L-alanyl-L-glutamate [periplasm] + ATP [cytosol] + H2O [cytosol] → ADP [cytosol] + L-alanyl-L-glutamate [cytosol] + H+ [cytosol] + phosphate [cytosol]

182. L-alanylglycine diffusion extracellular to periplasm (ALAGLYtex)
   L-alanylglycine [extracellular space] ⇌ L-alanylglycine [periplasm]

183. L-alanylglycine transport via ABC system, periplasmatic (ALAGLYabcpp)
   L-alanylglycine [periplasm] + ATP [cytosol] + H2O [cytosol] → ADP [cytosol] + L-alanylglycine [cytosol] + H+ [cytosol] + phosphate [cytosol]

184. L-alanyl-L-histidine diffusion extracellular to periplasm (ALAHIStex)
   L-alanyl-L-histidine [extracellular space] ⇌ L-alanyl-L-histidine [periplasm]

185. L-alanyl-L-histidine transport via ABC system, periplasmatic (ALAHISabcpp)
   L-alanyl-L-histidine [periplasm] + ATP [cytosol] + H2O [cytosol] → ADP [cytosol] + L-alanyl-L-histidine [cytosol] + H+ [cytosol] + phosphate [cytosol]

186. L-alanyl-L-leucine diffusion extracellular to periplasm (ALALEUtex)
   L-alanyl-L-leucine [extracellular space] ⇌ L-alanyl-L-leucine [periplasm]

187. L-alanyl-L-leucine transport via ABC system, periplasmatic (ALALEUabcpp)
   L-alanyl-L-leucine [periplasm] + ATP [cytosol] + H2O [cytosol] → ADP [cytosol] + L-alanyl-L-leucine [cytosol] + H+ [cytosol] + phosphate [cytosol]

188. L-alanyl-L-threonine diffusion extracellular to periplasm (ALATHRtex)
   L-alanyl-L-threonine [extracellular space] ⇌ L-alanyl-L-threonine [periplasm]

189. L-alanyl-L-threonine transport via ABC system, periplasmatic (ALATHRabcpp)
   L-alanyl-L-threonine [periplasm] + ATP [cytosol] + H2O [cytosol] → ADP [cytosol] + L-alanyl-L-threonine [cytosol] + H+ [cytosol] + phosphate [cytosol]

190. D-alanine diffusion extracellular to periplasm (ALA_Dtex)
   D-alanine [extracellular space] ⇌ D-alanine [periplasm]

191. D-Alanine Transport via Proton Symport, periplasmatic (DALAt2rpp)
   D-alanine [periplasm] + H+ [periplasm] ⇌ D-alanine [cytosol] + H+ [cytosol]

192. L-alanine diffusion extracellular to periplasm (ALA_Ltex)
   L-alanine [extracellular space] ⇌ L-alanine [periplasm]

193. Transport of Alanine via Pat4, periplasmatic (ALAPAT4tepp)
   L-alanine [periplasm] ⇌ L-alanine [cytosol]

194. L-alanine transport in via proton symport, periplasmatic (ALAt2pp)
   L-alanine [periplasm] + H+ [periplasm] → L-alanine [cytosol] + H+ [cytosol]

195. Allantoin diffusion extracellular to periplasm (ALLTNtex)
   Allantoin [extracellular space] ⇌ Allantoin [periplasm]

196. Allatoin transport in via proton symport, periplasmatic (ALLTNt2rpp)
   Allantoin [periplasm] + H+ [periplasm] ⇌ Allantoin [cytosol] + H+ [cytosol]

197. 4-Hydroxyalprazolam Glucuronide diffusion extracellular to periplasm (ALPZ_4OH_GLCtex)
   4-Hydroxyalprazolam Glucuronide [extracellular space] ⇌ 4-Hydroxyalprazolam Glucuronide [periplasm]

198. Glucuronate transport in via proton symport 4-Hydroxyalprazolam Glucuronide, periplasmatic (ALPZ_4OH_GLCt2pp)
   4-Hydroxyalprazolam Glucuronide [periplasm] + H+ [periplasm] → 4-Hydroxyalprazolam Glucuronide [cytosol] + H+ [cytosol]

199. beta-glucuronidase reaction product export 4-Hydroxyalprazolam, periplasmatic (ALPZ_4OHtepp)
   4-Hydroxyalprazolam [cytosol] → 4-Hydroxyalprazolam [periplasm]

200. 4-Hydroxyalprazolam diffusion extracellular to periplasm (ALPZ_4OHtex)
   4-Hydroxyalprazolam [extracellular space] ⇌ 4-Hydroxyalprazolam [periplasm]

201. Alpha-Hydroxyalprazolam Glucuronide diffusion extracellular to periplasm (ALPZ_AOH_GLCtex)
   Alpha-Hydroxyalprazolam Glucuronide [extracellular space] ⇌ Alpha-Hydroxyalprazolam Glucuronide [periplasm]

202. Glucuronate transport in via proton symport Alpha-Hydroxyalprazolam Glucuronide, periplasmatic (ALPZ_AOH_GLCt2pp)
   Alpha-Hydroxyalprazolam Glucuronide [periplasm] + H+ [periplasm] → Alpha-Hydroxyalprazolam Glucuronide [cytosol] + H+ [cytosol]

203. beta-glucuronidase reaction product export Alpha-Hydroxyalprazolam, periplasmatic (ALPZ_AOHtepp)
   Alpha-Hydroxyalprazolam [cytosol] → Alpha-Hydroxyalprazolam [periplasm]

204. Alpha-Hydroxyalprazolam diffusion extracellular to periplasm (ALPZ_AOHtex)
   Alpha-Hydroxyalprazolam [extracellular space] ⇌ Alpha-Hydroxyalprazolam [periplasm]

205. Desmethylalfentanil Glucuronide (AM14 Glucuronide) diffusion extracellular to periplasm (AM14_GLCtex)
   Desmethylalfentanil Glucuronide (AM14 Glucuronide) [extracellular space] ⇌ Desmethylalfentanil Glucuronide (AM14 Glucuronide) [periplasm]

206. Glucuronate transport in via proton symport Desmethylalfentanil Glucuronide (AM14 Glucuronide), periplasmatic (AM14_GLCt2pp)
   Desmethylalfentanil Glucuronide (AM14 Glucuronide) [periplasm] + H+ [periplasm] → Desmethylalfentanil Glucuronide (AM14 Glucuronide) [cytosol] + H+ [cytosol]

207. beta-glucuronidase reaction product export Desmethylalfentanil (AM14), periplasmatic (AM14tepp)
   Desmethylalfentanil (AM14) [cytosol] → Desmethylalfentanil (AM14) [periplasm]

208. Desmethylalfentanil (AM14) diffusion extracellular to periplasm (AM14tex)
   Desmethylalfentanil (AM14) [extracellular space] ⇌ Desmethylalfentanil (AM14) [periplasm]

209. beta-glucuronidase reaction product export AM1c (cyclosporine), periplasmatic (AM1CCStepp)
   AM1c (cyclosporine) [cytosol] → AM1c (cyclosporine) [periplasm]

210. AM1c (cyclosporine) diffusion extracellular to periplasm (AM1CCStex)
   AM1c (cyclosporine) [extracellular space] ⇌ AM1c (cyclosporine) [periplasm]

211. AM1c-glucuronide (cyclosporine) diffusion extracellular to periplasm (AM1CGLCtex)
   AM1c-glucuronide (cyclosporine) [extracellular space] ⇌ AM1c-glucuronide (cyclosporine) [periplasm]

212. Glucuronate transport in via proton symport AM1c-glucuronide (cyclosporine), periplasmatic (AM1CGLCt2pp)
   AM1c-glucuronide (cyclosporine) [periplasm] + H+ [periplasm] → AM1c-glucuronide (cyclosporine) [cytosol] + H+ [cytosol]

213. N-(4-Hydroxyphenyl)Propanamide Glucuronide (AM5 Glucuronide) diffusion extracellular to periplasm (AM5_GLCtex)
   N-(4-Hydroxyphenyl)Propanamide Glucuronide (AM5 Glucuronide) [extracellular space] ⇌ N-(4-Hydroxyphenyl)Propanamide Glucuronide (AM5 Glucuronide) [periplasm]

214. Glucuronate transport in via proton symport N-(4-Hydroxyphenyl)Propanamide Glucuronide (AM5 Glucuronide), periplasmatic (AM5_GLCt2pp)
   N-(4-Hydroxyphenyl)Propanamide Glucuronide (AM5 Glucuronide) [periplasm] + H+ [periplasm] → N-(4-Hydroxyphenyl)Propanamide Glucuronide (AM5 Glucuronide) [cytosol] + H+ [cytosol]

215. beta-glucuronidase reaction product export N-(4-Hydroxyphenyl)Propanamide (AM5), periplasmatic (AM5tepp)
   N-(4-Hydroxyphenyl)Propanamide (AM5) [cytosol] → N-(4-Hydroxyphenyl)Propanamide (AM5) [periplasm]

216. N-(4-Hydroxyphenyl)Propanamide (AM5) diffusion extracellular to periplasm (AM5tex)
   N-(4-Hydroxyphenyl)Propanamide (AM5) [extracellular space] ⇌ N-(4-Hydroxyphenyl)Propanamide (AM5) [periplasm]

217. Desmethylnoralfentanil Glucuronide (AM6 Glucuronide) diffusion extracellular to periplasm (AM6_GLCtex)
   Desmethylnoralfentanil Glucuronide (AM6 Glucuronide) [extracellular space] ⇌ Desmethylnoralfentanil Glucuronide (AM6 Glucuronide) [periplasm]

218. Glucuronate transport in via proton symport Desmethylnoralfentanil Glucuronide (AM6 Glucuronide), periplasmatic (AM6_GLCt2pp)
   Desmethylnoralfentanil Glucuronide (AM6 Glucuronide) [periplasm] + H+ [periplasm] → Desmethylnoralfentanil Glucuronide (AM6 Glucuronide) [cytosol] + H+ [cytosol]

219. beta-glucuronidase reaction product export Desmethylnoralfentanil (AM6), periplasmatic (AM6tepp)
   Desmethylnoralfentanil (AM6) [cytosol] → Desmethylnoralfentanil (AM6) [periplasm]

220. Desmethylnoralfentanil (AM6) diffusion extracellular to periplasm (AM6tex)
   Desmethylnoralfentanil (AM6) [extracellular space] ⇌ Desmethylnoralfentanil (AM6) [periplasm]

221. Carboxylamiodarone Glucuronide (M19) diffusion extracellular to periplasm (AMIO_C_GLCtex)
   Carboxylamiodarone Glucuronide (M19) [extracellular space] ⇌ Carboxylamiodarone Glucuronide (M19) [periplasm]

222. Glucuronate transport in via proton symport Carboxylamiodarone Glucuronide (M19), periplasmatic (AMIO_C_GLCt2pp)
   Carboxylamiodarone Glucuronide (M19) [periplasm] + H+ [periplasm] → Carboxylamiodarone Glucuronide (M19) [cytosol] + H+ [cytosol]

223. beta-glucuronidase reaction product export Carboxylamiodarone (M12), periplasmatic (AMIO_Ctepp)
   Carboxylamiodarone (M12) [cytosol] → Carboxylamiodarone (M12) [periplasm]

224. Carboxylamiodarone (M12) diffusion extracellular to periplasm (AMIO_Ctex)
   Carboxylamiodarone (M12) [extracellular space] ⇌ Carboxylamiodarone (M12) [periplasm]

225. Amiodarone Glucuronide (M16) diffusion extracellular to periplasm (AMIO_GLCtex)
   Amiodarone Glucuronide (M16) [extracellular space] ⇌ Amiodarone Glucuronide (M16) [periplasm]

226. Glucuronate transport in via proton symport Amiodarone Glucuronide (M16), periplasmatic (AMIO_GLCt2pp)
   Amiodarone Glucuronide (M16) [periplasm] + H+ [periplasm] → Amiodarone Glucuronide (M16) [cytosol] + H+ [cytosol]

227. beta-glucuronidase reaction product export Amiodarone, periplasmatic (AMIOtepp)
   Amiodarone [cytosol] → Amiodarone [periplasm]

228. Amiodarone diffusion extracellular to periplasm (AMIOtex)
   Amiodarone [extracellular space] ⇌ Amiodarone [periplasm]

229. Amantadine M6 Glucuronide diffusion extracellular to periplasm (AMNTD_M6_GLCtex)
   Amantadine M6 Glucuronide [extracellular space] ⇌ Amantadine M6 Glucuronide [periplasm]

230. Glucuronate transport in via proton symport Amantadine M6 Glucuronide, periplasmatic (AMNTD_M6_GLCt2pp)
   Amantadine M6 Glucuronide [periplasm] + H+ [periplasm] → Amantadine M6 Glucuronide [cytosol] + H+ [cytosol]

231. beta-glucuronidase reaction product export Oxidation Product Of M3 M6, periplasmatic (AMNTD_M6tepp)
   Oxidation Product Of M3 M6 [cytosol] → Oxidation Product Of M3 M6 [periplasm]

232. Oxidation Product Of M3 M6 diffusion extracellular to periplasm (AMNTD_M6tex)
   Oxidation Product Of M3 M6 [extracellular space] ⇌ Oxidation Product Of M3 M6 [periplasm]

233. 4-Aminobenzoylglycine Glucuronide diffusion extracellular to periplasm (AMN_B_GLY_GLCtex)
   4-Aminobenzoylglycine Glucuronide [extracellular space] ⇌ 4-Aminobenzoylglycine Glucuronide [periplasm]

234. Glucuronate transport in via proton symport 4-Aminobenzoylglycine Glucuronide, periplasmatic (AMN_B_GLY_GLCt2pp)
   4-Aminobenzoylglycine Glucuronide [periplasm] + H+ [periplasm] → 4-Aminobenzoylglycine Glucuronide [cytosol] + H+ [cytosol]

235. beta-glucuronidase reaction product export 4-Aminobenzoylglycine, periplasmatic (AMN_B_GLYtepp)
   4-Aminobenzoylglycine [cytosol] → 4-Aminobenzoylglycine [periplasm]

236. 4-Aminobenzoylglycine diffusion extracellular to periplasm (AMN_B_GLYtex)
   4-Aminobenzoylglycine [extracellular space] ⇌ 4-Aminobenzoylglycine [periplasm]

237. 7-Amino Nitrozepam diffusion extracellular to periplasm (ANZPtex)
   7-Amino Nitrozepam [extracellular space] ⇌ 7-Amino Nitrozepam [periplasm]

238. L-arabinose diffusion extracellular to periplasm (ARAB_Ltex)
   L-arabinose [extracellular space] ⇌ L-arabinose [periplasm]

239. L-arabinose transport via ABC system, periplasmatic (ARBabcpp), EC 3.6.3.17
   L-arabinose [periplasm] + ATP [cytosol] + H2O [cytosol] → ADP [cytosol] + L-arabinose [cytosol] + H+ [cytosol] + phosphate [cytosol]

240. Arbutin diffusion extracellular to periplasm (ARBTtex)
   Arbutin [extracellular space] ⇌ Arbutin [periplasm]

241. arbutin transport via PEP:Pyr PTS, periplasmatic (ARBTptspp)
   Arbutin [periplasm] + Phosphoenolpyruvate [cytosol] → Arbutin 6-phosphate [cytosol] + Pyruvate [cytosol]

242. L-arginine diffusion extracellular to periplasm (ARG_Ltex)
   L-arginine [extracellular space] ⇌ L-arginine [periplasm]

243. Y+Lat2 Utilized Transport, periplasmatic (r1667pp)
   L-arginine [periplasm] + Ornithine [cytosol] ⇌ L-arginine [cytosol] + Ornithine [periplasm]

244. ornithine transport via ABC system, periplasmatic (ORNabcpp), EC 3.6.3.21
   ATP [cytosol] + H2O [cytosol] + Ornithine [periplasm] → ADP [cytosol] + H+ [cytosol] + Ornithine [cytosol] + phosphate [cytosol]

245. putrescine/ornithine antiporter, periplasmatic (PTRCORNt7pp)
   Ornithine [cytosol] + Putrescine [periplasm] ⇌ Ornithine [periplasm] + Putrescine [cytosol]

246. Ornithine diffusion extracellular to periplasm (ORNtex)
   Ornithine [extracellular space] ⇌ Ornithine [periplasm]

247. putrescine excretion (cytosol to extracellular), periplasmatic (PTRCtex2pp)
   Putrescine [cytosol] → Putrescine [periplasm]

248. Putrescine-ABC transport, periplasmatic (PTRCabcpp), EC 3.6.3.31
   ATP [cytosol] + H2O [cytosol] + Putrescine [periplasm] → ADP [cytosol] + H+ [cytosol] + phosphate [cytosol] + Putrescine [cytosol]

249. putrescine transport in via proton symport, periplasmatic (PTRCt2pp)
   H+ [periplasm] + Putrescine [periplasm] → H+ [cytosol] + Putrescine [cytosol]

250. Putrescine diffusion extracellular to periplasm (PTRCtex)
   Putrescine [extracellular space] ⇌ Putrescine [periplasm]

251. L-asparagine diffusion extracellular to periplasm (ASN_Ltex)
   L-asparagine [extracellular space] ⇌ L-asparagine [periplasm]

252. L-asparagine reversible transport via proton symport, periplasmatic (ASNt2rpp)
   L-asparagine [periplasm] + H+ [periplasm] ⇌ L-asparagine [cytosol] + H+ [cytosol]

253. arsenite diffusion extracellular to periplasm (ASO3tex)
   arsenite [extracellular space] ⇌ arsenite [periplasm]

254. arsenite transport via diffusion, periplasmatic (ASO3tpp)
   arsenite [periplasm] ⇌ arsenite [cytosol]

255. arsenate diffusion extracellular to periplasm (ASO4tex)
   arsenate [extracellular space] ⇌ arsenate [periplasm]

256. Arsenate transport via permease, periplasmatic (ASO4tpp)
   arsenate [periplasm] ⇌ arsenate [cytosol]

257. L-aspartate diffusion extracellular to periplasm (ASP_Ltex)
   L-aspartate [extracellular space] ⇌ L-aspartate [periplasm]

258. L-aspartate transport via ABC system, periplasmatic (ASPabcpp), EC 3.6.3.21
   L-aspartate [periplasm] + ATP [cytosol] + H2O [cytosol] → ADP [cytosol] + L-aspartate [cytosol] + H+ [cytosol] + phosphate [cytosol]

259. Aspartate transport via proton symport (2 H) irreversible, periplasmatic (ASPt2_2ipp)
   L-aspartate [periplasm] + 2 H+ [periplasm] → L-aspartate [cytosol] + 2 H+ [cytosol]

260. L-asparate transport via proton symport (3 H), periplasmatic (ASPt2_3pp)
   L-aspartate [periplasm] + 3 H+ [periplasm] → L-aspartate [cytosol] + 3 H+ [cytosol]

261. beta-glucuronidase reaction product export atorvastatin-acid, periplasmatic (ATVACIDtepp)
   atorvastatin-acid [cytosol] → atorvastatin-acid [periplasm]

262. atorvastatin-acid diffusion extracellular to periplasm (ATVACIDtex)
   atorvastatin-acid [extracellular space] ⇌ atorvastatin-acid [periplasm]

263. atorvastatin-acyl-glucuronide / G2 diffusion extracellular to periplasm (ATVACYLGLUCtex)
   atorvastatin-acyl-glucuronide / G2 [extracellular space] ⇌ atorvastatin-acyl-glucuronide / G2 [periplasm]

264. Glucuronate transport in via proton symport atorvastatin-acyl-glucuronide / G2, periplasmatic (ATVACYLGLUCt2pp)
   atorvastatin-acyl-glucuronide / G2 [periplasm] + H+ [periplasm] → atorvastatin-acyl-glucuronide / G2 [cytosol] + H+ [cytosol]

265. atorvastatin-ether-glucuronide -G1 diffusion extracellular to periplasm (ATVETHGLUCtex)
   atorvastatin-ether-glucuronide -G1 [extracellular space] ⇌ atorvastatin-ether-glucuronide -G1 [periplasm]

266. Glucuronate transport in via proton symport atorvastatin-ether-glucuronide -G1, periplasmatic (ATVETHGLUCt2pp)
   atorvastatin-ether-glucuronide -G1 [periplasm] + H+ [periplasm] → atorvastatin-ether-glucuronide -G1 [cytosol] + H+ [cytosol]

267. atorvastatin-lactone-ether-glucuronide / G3 diffusion extracellular to periplasm (ATVLACGLUCtex)
   atorvastatin-lactone-ether-glucuronide / G3 [extracellular space] ⇌ atorvastatin-lactone-ether-glucuronide / G3 [periplasm]

268. Glucuronate transport in via proton symport atorvastatin-lactone-ether-glucuronide / G3, periplasmatic (ATVLACGLUCt2pp)
   atorvastatin-lactone-ether-glucuronide / G3 [periplasm] + H+ [periplasm] → atorvastatin-lactone-ether-glucuronide / G3 [cytosol] + H+ [cytosol]

269. beta-glucuronidase reaction product export atorvastatin-lactone, periplasmatic (ATVLACtepp)
   atorvastatin-lactone [cytosol] → atorvastatin-lactone [periplasm]

270. atorvastatin-lactone diffusion extracellular to periplasm (ATVLACtex)
   atorvastatin-lactone [extracellular space] ⇌ atorvastatin-lactone [periplasm]

271. Bis-(P-Hydroxy-Phenyl)-Pyridyl-2-Methane Glucuronide diffusion extracellular to periplasm (BHPM_GLCtex)
   Bis-(P-Hydroxy-Phenyl)-Pyridyl-2-Methane Glucuronide [extracellular space] ⇌ Bis-(P-Hydroxy-Phenyl)-Pyridyl-2-Methane Glucuronide [periplasm]

272. Glucuronate transport in via proton symport Bis-(P-Hydroxy-Phenyl)-Pyridyl-2-Methane Glucuronide, periplasmatic (BHPM_GLCt2pp)
   Bis-(P-Hydroxy-Phenyl)-Pyridyl-2-Methane Glucuronide [periplasm] + H+ [periplasm] → Bis-(P-Hydroxy-Phenyl)-Pyridyl-2-Methane Glucuronide [cytosol] + H+ [cytosol]

273. beta-glucuronidase reaction product export (Bis-(P-Hydroxyphenyl)-Pyridyl-2-Methane, periplasmatic (BHPMtepp)
   (Bis-(P-Hydroxyphenyl)-Pyridyl-2-Methane [cytosol] → (Bis-(P-Hydroxyphenyl)-Pyridyl-2-Methane [periplasm]

274. (Bis-(P-Hydroxyphenyl)-Pyridyl-2-Methane diffusion extracellular to periplasm (BHPMtex)
   (Bis-(P-Hydroxyphenyl)-Pyridyl-2-Methane [extracellular space] ⇌ (Bis-(P-Hydroxyphenyl)-Pyridyl-2-Methane [periplasm]

275. beta-glucuronidase reaction product export BILR 355, periplasmatic (BILR_355tepp)
   BILR 355 [cytosol] → BILR 355 [periplasm]

276. BILR 355 diffusion extracellular to periplasm (BILR_355tex)
   BILR 355 [extracellular space] ⇌ BILR 355 [periplasm]

277. BILR M10 diffusion extracellular to periplasm (BILR_M10tex)
   BILR M10 [extracellular space] ⇌ BILR M10 [periplasm]

278. Glucuronate transport in via proton symport BILR M10, periplasmatic (BILR_M10t2pp)
   BILR M10 [periplasm] + H+ [periplasm] → BILR M10 [cytosol] + H+ [cytosol]

279. BILR M12 diffusion extracellular to periplasm (BILR_M12tex)
   BILR M12 [extracellular space] ⇌ BILR M12 [periplasm]

280. Glucuronate transport in via proton symport BILR M12, periplasmatic (BILR_M12t2pp)
   BILR M12 [periplasm] + H+ [periplasm] → BILR M12 [cytosol] + H+ [cytosol]

281. beta-glucuronidase reaction product export BILR M14, periplasmatic (BILR_M14tepp)
   BILR M14 [cytosol] → BILR M14 [periplasm]

282. BILR M14 diffusion extracellular to periplasm (BILR_M14tex)
   BILR M14 [extracellular space] ⇌ BILR M14 [periplasm]

283. BILR M15 diffusion extracellular to periplasm (BILR_M15tex)
   BILR M15 [extracellular space] ⇌ BILR M15 [periplasm]

284. Glucuronate transport in via proton symport BILR M15, periplasmatic (BILR_M15t2pp)
   BILR M15 [periplasm] + H+ [periplasm] → BILR M15 [cytosol] + H+ [cytosol]

285. BILR M16 diffusion extracellular to periplasm (BILR_M16tex)
   BILR M16 [extracellular space] ⇌ BILR M16 [periplasm]

286. Glucuronate transport in via proton symport BILR M16, periplasmatic (BILR_M16t2pp)
   BILR M16 [periplasm] + H+ [periplasm] → BILR M16 [cytosol] + H+ [cytosol]

287. beta-glucuronidase reaction product export BILR M7, periplasmatic (BILR_M7tepp)
   BILR M7 [cytosol] → BILR M7 [periplasm]

288. BILR M7 diffusion extracellular to periplasm (BILR_M7tex)
   BILR M7 [extracellular space] ⇌ BILR M7 [periplasm]

289. Bosentan Glucuronide diffusion extracellular to periplasm (BSN_GLCtex)
   Bosentan Glucuronide [extracellular space] ⇌ Bosentan Glucuronide [periplasm]

290. Glucuronate transport in via proton symport Bosentan Glucuronide, periplasmatic (BSN_GLCt2pp)
   Bosentan Glucuronide [periplasm] + H+ [periplasm] → Bosentan Glucuronide [cytosol] + H+ [cytosol]

291. beta-glucuronidase reaction product export Bosentan, periplasmatic (BSNtepp)
   Bosentan [cytosol] → Bosentan [periplasm]

292. Bosentan diffusion extracellular to periplasm (BSNtex)
   Bosentan [extracellular space] ⇌ Bosentan [periplasm]

293. Biotin diffusion extracellular to periplasm (BTNtex)
   Biotin [extracellular space] ⇌ Biotin [periplasm]

294. Biotin uptake via permease (reversible), periplasmatic (BTNT5rpp)
   Biotin [periplasm] ⇌ Biotin [cytosol]

295. butanesulfonate diffusion extracellular to periplasm (BUTSO3tex)
   butanesulfonate [extracellular space] ⇌ butanesulfonate [periplasm]

296. butanesulfonate transport via ABC system, periplasmatic (BUTSO3abcpp)
   ATP [cytosol] + butanesulfonate [periplasm] + H2O [cytosol] → ADP [cytosol] + butanesulfonate [cytosol] + H+ [cytosol] + phosphate [cytosol]

297. Benzamide transport via proton symport, periplasm (BZAMt2rpp)
   Benzamide [periplasm] + H+ [periplasm] ⇌ Benzamide [cytosol] + H+ [cytosol]

298. Benzoic Acid Glucuronide diffusion extracellular to periplasm (BZ_GLCtex)
   Benzoic Acid Glucuronide [extracellular space] ⇌ Benzoic Acid Glucuronide [periplasm]

299. Glucuronate transport in via proton symport Benzoic Acid Glucuronide, periplasmatic (BZ_GLCt2pp)
   Benzoic Acid Glucuronide [periplasm] + H+ [periplasm] → Benzoic Acid Glucuronide [cytosol] + H+ [cytosol]

300. beta-glucuronidase reaction product export Benzoate, periplasmatic (BZtepp)
   benzoate [cytosol] → benzoate [periplasm]

301. benzoate diffusion extracellular to periplasm (BZtex)
   benzoate [extracellular space] ⇌ benzoate [periplasm]

302. chenodeoxycholate diffusion extracellular to periplasm (C02528tex)
   chenodeoxycholate [extracellular space] ⇌ chenodeoxycholate [periplasm]

303. Bile acid transport, chenodeoxycholate, periplasmatic (BIACt2pp)
   chenodeoxycholate [periplasm] + H+ [periplasm] ⇌ chenodeoxycholate [cytosol] + H+ [cytosol]

304. calcium(2+) diffusion extracellular to periplasm (CA2tex), EC 3.6.3.8
   calcium(2+) [extracellular space] ⇌ calcium(2+) [periplasm]

305. Calcium transport via proton antiport, irreversible, periplasmatic (CAt4ipp)
   calcium(2+) [periplasm] + H+ [cytosol] → calcium(2+) [cytosol] + H+ [periplasm]

306. S-carboxy ibuprofen glucuronide diffusion extracellular to periplasm (CARIBUPGLU_Stex)
   S-carboxy ibuprofen glucuronide [extracellular space] ⇌ S-carboxy ibuprofen glucuronide [periplasm]

307. Glucuronate transport in via proton symport (in),S-carboxy ibuprofen glucuronide, periplasmatic (CARIBUPGLU_St2pp)
   S-carboxy ibuprofen glucuronide [periplasm] + H+ [periplasm] → S-carboxy ibuprofen glucuronide [cytosol] + H+ [cytosol]

308. beta-glucuronidase reaction product export,S-carboxy ibuprofen, periplasmatic (CARIBUP_Stepp)
   S-carboxy ibuprofen [cytosol] → S-carboxy ibuprofen [periplasm]

309. S-carboxy ibuprofen diffusion extracellular to periplasm (CARIBUP_Stex)
   S-carboxy ibuprofen [extracellular space] ⇌ S-carboxy ibuprofen [periplasm]

310. Cob(I)alamin diffusion extracellular to periplasm (CBL1tex)
   Cob(I)alamin [extracellular space] ⇌ Cob(I)alamin [periplasm]

311. Cob(1)alamin transport via ABC system, periplasmatic (CBL1abcpp), EC 3.6.3.33
   ATP [cytosol] + Cob(I)alamin [periplasm] + H2O [cytosol] → ADP [cytosol] + Cob(I)alamin [cytosol] + H+ [cytosol] + phosphate [cytosol]

312. Cobalamin secretion, periplasmatic (CBl1tepp)
   Cob(I)alamin [cytosol] → Cob(I)alamin [periplasm]

313. Cob(II)alamin diffusion extracellular to periplasm (CBL2tex)
   Cob(II)alamin [extracellular space] ⇌ Cob(II)alamin [periplasm]

314. Cob(II)alamin transport via ABC system, periplasmatic (CBL2abcpp)
   ATP [cytosol] + Cob(II)alamin [periplasm] + H2O [cytosol] → ADP [cytosol] + Cob(II)alamin [cytosol] + H+ [cytosol] + phosphate [cytosol]

315. Carbamazepine Glucuronide diffusion extracellular to periplasm (CBZ_GLCtex)
   Carbamazepine Glucuronide [extracellular space] ⇌ Carbamazepine Glucuronide [periplasm]

316. Glucuronate transport in via proton symport Carbamazepine Glucuronide, periplasmatic (CBZ_GLCt2pp)
   Carbamazepine Glucuronide [periplasm] + H+ [periplasm] → Carbamazepine Glucuronide [cytosol] + H+ [cytosol]

317. beta-glucuronidase reaction product export Carbamazepine, periplasmatic (CBZtepp)
   Carbamazepine [cytosol] → Carbamazepine [periplasm]

318. Carbamazepine diffusion extracellular to periplasm (CBZtex)
   Carbamazepine [extracellular space] ⇌ Carbamazepine [periplasm]

319. cadmium transport out via ABC system, periplasmatic (CD2abc1pp)
   ATP [cytosol] + Cadmium [cytosol] + H2O [cytosol] → ADP [cytosol] + Cadmium [periplasm] + H+ [cytosol] + phosphate [cytosol]

320. Cadmium diffusion extracellular to periplasm (CD2tex)
   Cadmium [extracellular space] ⇌ Cadmium [periplasm]

321. CD6168 Glucuronide diffusion extracellular to periplasm (CD6168_GLCtex)
   CD6168 Glucuronide [extracellular space] ⇌ CD6168 Glucuronide [periplasm]

322. Glucuronate transport in via proton symport CD6168 Glucuronide, periplasmatic (CD6168_GLCt2pp)
   CD6168 Glucuronide [periplasm] + H+ [periplasm] → CD6168 Glucuronide [cytosol] + H+ [cytosol]

323. beta-glucuronidase reaction product export CD6168, periplasmatic (CD6168tepp)
   CD6168 [cytosol] → CD6168 [periplasm]

324. CD6168 diffusion extracellular to periplasm (CD6168tex)
   CD6168 [extracellular space] ⇌ CD6168 [periplasm]

325. cellobiose diffusion extracellular to periplasm (CELLBtex)
   cellobiose [extracellular space] ⇌ cellobiose [periplasm]

326. cellobiose transport via PEPPyr PTS, periplasmatic (CELBptspp)
   cellobiose [periplasm] + Phosphoenolpyruvate [cytosol] → 6-Phospho-beta-D-glucosyl-(1,4)-D-glucose [cytosol] + Pyruvate [cytosol]

327. L-cysteinylglycine diffusion extracellular to periplasm (CGLYtex)
   L-cysteinylglycine [extracellular space] ⇌ L-cysteinylglycine [periplasm]

328. L-cysteinylglycine transport via ABC system, periplasmatic (CGLYabcpp)
   ATP [cytosol] + L-cysteinylglycine [periplasm] + H2O [cytosol] → ADP [cytosol] + L-cysteinylglycine [cytosol] + H+ [cytosol] + phosphate [cytosol]

329. Chloramphenicol 3-Glucuronide diffusion extracellular to periplasm (CHLPHNCL_GLCtex)
   Chloramphenicol 3-Glucuronide [extracellular space] ⇌ Chloramphenicol 3-Glucuronide [periplasm]

330. Glucuronate transport in via proton symport Chloramphenicol 3-Glucuronide, periplasmatic (CHLPHNCL_GLCt2pp)
   Chloramphenicol 3-Glucuronide [periplasm] + H+ [periplasm] → Chloramphenicol 3-Glucuronide [cytosol] + H+ [cytosol]

331. beta-glucuronidase reaction product export Chloramphenicol, periplasmatic (CHLPHNCLtepp)
   Chloramphenicol [cytosol] → Chloramphenicol [periplasm]

332. Chloramphenicol diffusion extracellular to periplasm (CHLPHNCLtex)
   Chloramphenicol [extracellular space] ⇌ Chloramphenicol [periplasm]

333. Cholate diffusion extracellular to periplasm (CHOLATEtex)
   Cholate [extracellular space] ⇌ Cholate [periplasm]

334. Bile acid transport, cholate, periplasmatic (BIACt1pp)
   Cholate [periplasm] + H+ [periplasm] ⇌ Cholate [cytosol] + H+ [cytosol]

335. Choline diffusion extracellular to periplasm (CHOLtex)
   Choline [extracellular space] ⇌ Choline [periplasm]

336. choline transport via proton symport, reversible, periplasmatic (CHLt2rpp)
   Choline [periplasm] + H+ [periplasm] ⇌ Choline [cytosol] + H+ [cytosol]

337. Citrate diffusion extracellular to periplasm (CITtex)
   Citrate [extracellular space] ⇌ Citrate [periplasm]

338. Citrate transport via succinate antiport, periplasmatic (CITt7pp)
   Citrate [periplasm] + Succinate [cytosol] ⇌ Citrate [cytosol] + Succinate [periplasm]

339. succinate transport via proton symport (2 H), periplasmatic (SUCCt2_2pp)
   2 H+ [periplasm] + Succinate [periplasm] → 2 H+ [cytosol] + Succinate [cytosol]

340. Succinate transport via diffusion, periplasmatic (SUCCtpp)
   Succinate [cytosol] ⇌ Succinate [periplasm]

341. Succintate transport via proton symport (3 H), periplasmatic (SUCCt2_3pp)
   3 H+ [periplasm] + Succinate [periplasm] → 3 H+ [cytosol] + Succinate [cytosol]

342. Succinate diffusion extracellular to periplasm (SUCCtex)
   Succinate [extracellular space] ⇌ Succinate [periplasm]

343. Carboxycelecoxib Glucuronide diffusion extracellular to periplasm (CLCXB_C_GLCtex)
   Carboxycelecoxib Glucuronide [extracellular space] ⇌ Carboxycelecoxib Glucuronide [periplasm]

344. Glucuronate transport in via proton symport Carboxycelecoxib Glucuronide, periplasmatic (CLCXB_C_GLCt2pp)
   Carboxycelecoxib Glucuronide [periplasm] + H+ [periplasm] → Carboxycelecoxib Glucuronide [cytosol] + H+ [cytosol]

345. beta-glucuronidase reaction product export Carboxycelecoxib, periplasmatic (CLCXB_Ctepp)
   Carboxycelecoxib [cytosol] → Carboxycelecoxib [periplasm]

346. Carboxycelecoxib diffusion extracellular to periplasm (CLCXB_Ctex)
   Carboxycelecoxib [extracellular space] ⇌ Carboxycelecoxib [periplasm]

347. Celecoxib Glucuronide diffusion extracellular to periplasm (CLCXB_GLCtex)
   Celecoxib Glucuronide [extracellular space] ⇌ Celecoxib Glucuronide [periplasm]

348. Glucuronate transport in via proton symport Celecoxib Glucuronide, periplasmatic (CLCXB_GLCt2pp)
   Celecoxib Glucuronide [periplasm] + H+ [periplasm] → Celecoxib Glucuronide [cytosol] + H+ [cytosol]

349. beta-glucuronidase reaction product export Celecoxib, periplasmatic (CLCXBtepp)
   Celecoxib [cytosol] → Celecoxib [periplasm]

350. Celecoxib diffusion extracellular to periplasm (CLCXBtex)
   Celecoxib [extracellular space] ⇌ Celecoxib [periplasm]

351. beta-glucuronidase reaction product export Clopidogrel Carboxylic Acid, periplasmatic (CLOBI_Ctepp)
   Clopidogrel Carboxylic Acid [cytosol] → Clopidogrel Carboxylic Acid [periplasm]

352. Clopidogrel Carboxylic Acid diffusion extracellular to periplasm (CLOBI_Ctex)
   Clopidogrel Carboxylic Acid [extracellular space] ⇌ Clopidogrel Carboxylic Acid [periplasm]

353. Clopidogrel Acyl-Beta-D-Glucuronide diffusion extracellular to periplasm (CLOBI_GLCtex)
   Clopidogrel Acyl-Beta-D-Glucuronide [extracellular space] ⇌ Clopidogrel Acyl-Beta-D-Glucuronide [periplasm]

354. Glucuronate transport in via proton symport Clopidogrel Acyl-Beta-D-Glucuronide, periplasmatic (CLOBI_GLCt2pp)
   Clopidogrel Acyl-Beta-D-Glucuronide [periplasm] + H+ [periplasm] → Clopidogrel Acyl-Beta-D-Glucuronide [cytosol] + H+ [cytosol]

355. Chloride diffusion extracellular to periplasm (CLtex)
   Chloride [extracellular space] ⇌ Chloride [periplasm]

356. Major Facilitator(MFS) TCDB:2.A.1.14.6, periplasmatic (r2137pp)
   Chloride [periplasm] ⇌ Chloride [cytosol]

357. carbon dioxide diffusion extracellular to periplasm (CO2tex)
   CO2 [extracellular space] ⇌ CO2 [periplasm]

358. CO2 Transporter via Diffusion, periplasmatic (CO2tpp)
   CO2 [periplasm] ⇌ CO2 [cytosol]

359. Co2+ diffusion extracellular to periplasm (COBALT2tex)
   Co2+ [extracellular space] ⇌ Co2+ [periplasm]

360. cobalt transport in/out via permease (no H+), periplasmatic (COBALTt5pp)
   Co2+ [cytosol] ⇌ Co2+ [periplasm]

361. L-Carnitine diffusion extracellular to periplasm (CRNtex)
   L-Carnitine [extracellular space] ⇌ L-Carnitine [periplasm]

362. Carnitine/butyrobetaine antiporter, periplasmatic (CRNt7pp)
   L-Carnitine [periplasm] + gamma-butyrobetaine [cytosol] ⇌ L-Carnitine [cytosol] + gamma-butyrobetaine [periplasm]

363. gamma-butyrobetaine diffusion extracellular to periplasm (GBBTNtex)
   gamma-butyrobetaine [extracellular space] ⇌ gamma-butyrobetaine [periplasm]

364. beta-glucuronidase reaction product export cerivastatin-M1, periplasmatic (CRVSM1tepp)
   cerivastatin-M1 [cytosol] → cerivastatin-M1 [periplasm]

365. cerivastatin-M1 diffusion extracellular to periplasm (CRVSM1tex)
   cerivastatin-M1 [extracellular space] ⇌ cerivastatin-M1 [periplasm]

366. beta-glucuronidase reaction product export cerivastatin-M23, periplasmatic (CRVSM23tepp)
   cerivastatin-M23 [cytosol] → cerivastatin-M23 [periplasm]

367. cerivastatin-M23 diffusion extracellular to periplasm (CRVSM23tex)
   cerivastatin-M23 [extracellular space] ⇌ cerivastatin-M23 [periplasm]

368. cytosine diffusion extracellular to periplasm (CSNtex)
   cytosine [extracellular space] ⇌ cytosine [periplasm]

369. cytosine transport in via proton symport, periplasmatic (CSNt2pp)
   cytosine [periplasm] + H+ [periplasm] → cytosine [cytosol] + H+ [cytosol]

370. crotonobetaine diffusion extracellular to periplasm (CTBTtex)
   crotonobetaine [extracellular space] ⇌ crotonobetaine [periplasm]